AGORA2 Acinetobacter baumannii AB TG19617: Aminosugar metabolism
Organism: Acinetobacter baumannii AB TG19617
7 reactions and 7 genes.

- D-Fructose 6-phosphate + L-glutamine -> D-Glucosamine 6-phosphate + L-glutamate in the cytosol. Glutamine-Fructose-6-Phosphate Transaminase (EC 2.6.1.16), encoded by 1221273.3.1532.peg.
- N-Acetyl-D-glucosamine 1-phosphate + H+ + UTP -> Diphosphate + UDP-N-acetyl-alpha-D-glucosamine(2-) in the cytosol. UDP-N-Acetylglucosamine Diphosphorylase (EC 2.7.7.23), encoded by 1221273.3.1533_5_4.peg.
- UDP-N-acetyl-alpha-D-glucosamine(2-) <-> UDP-N-acetyl-D-mannosamine in the cytosol. UDP-N-acetylglucosamine 2-epimerase (EC 5.1.3.14), encoded by B770_RS0116165.
- H2O + UDP-N-acetyl-alpha-D-glucosamine(2-) <-> N-acetyl-D-mannosamine + H+ + UDP in the cytosol. UDP-N-acetyl-D-glucosamine 2-epimerase (Hydrolysis) (EC 3.2.1.183, 5.1.3.14, 5.1.3.7), encoded by B770_RS0116165.
- UDP-N-acetyl-alpha-D-glucosamine(2-) <-> UDP-N-acetyl-D-galactosamine(2-) in the cytosol. UDP-N-Acetylglucosamine 4-Epimerase (EC 5.1.3.7), encoded by B770_RS0112850 or B770_RS0102675.
- (R)-3-Hydroxytetradecanoyl-[acyl-carrier protein] + UDP-N-acetyl-alpha-D-glucosamine(2-) <-> acyl carrier protein + UDP-3-O-(3-hydroxytetradecanoyl)-N-acetylglucosamine in the cytosol. UDP-N-acetylglucosamine acyltransferase (EC 2.3.1.129), encoded by B770_RS0102555.
- Phosphoenolpyruvate + UDP-N-acetyl-alpha-D-glucosamine(2-) <-> phosphate + UDP-N-acetyl-3-O-(1-carboxyvinyl)-D-glucosamine in the cytosol. UDP-N-acetylglucosamine 1-carboxyvinyltransferase (EC 2.5.1.7), encoded by B770_RS0114085.

Genes: 1221273.3.1532.peg, B770_RS0116165, B770_RS0112850, B770_RS0102675, B770_RS0102555, B770_RS0114085, 1221273.3.1533_5_4.peg